The Consensus Genome-Scale Metabolic Model of Yeast (kaistsystemsbiology/MEResource): Folate Metabolism
Organism: Saccharomyces cerevisiae S288C
16 reactions and 15 genes.
The model file names no subsystems; reactions are grouped by the subsystem or pathway that their identifiers have in BiGG, VMH, KEGG or MetaCyc, so a group may be only a fragment of its pathway.

1. 5,10-methylenetetrahydrofolate reductase (NADPH) (r_0080), EC 1.5.1.20
   5,10-methylenetetrahydrofolate + H+ + NADPH -> 5-methyltetrahydrofolate + NADP(+)  (cytoplasm)
   Genes: MET13 or MET12
   Evidence: PMID 21623372

2. methylenetetrahydrofolate dehydrogenase (NADP) (r_0732), EC 1.5.1.5, 3.5.4.9, 6.3.4.3
   5,10-methylenetetrahydrofolate + NADP(+) <-> 5,10-methenyl-THF + NADPH  (cytoplasm)
   Genes: ADE3

3. methenyltetrahydrofolate cyclohydrolase (r_0725), EC 1.5.1.5, 3.5.4.9, 6.3.4.3
   5,10-methenyl-THF + H2O <-> 10-formyl-THF + H+  (cytoplasm)
   Genes: ADE3

4. formate-tetrahydrofolate ligase (r_0446), EC 1.5.1.5, 3.5.4.9, 6.3.4.3
   ATP + formate + THF <-> 10-formyl-THF + ADP + phosphate  (cytoplasm)
   Genes: ADE3
   Evidence: PMID 10871621, 1916088, 8852837

5. 5-formethyltetrahydrofolate cyclo-ligase (r_0084), EC 6.3.3.2
   5-formyltetrahydrofolic acid + ATP -> 5,10-methenyl-THF + ADP + phosphate  (cytoplasm)
   Genes: FAU1

6. alkaline phosphatase (dihydroneopterin) (r_0188), EC 3.1.3.1, 3.1.3.54, 3.1.7.6
   7,8-dihydroneopterin 3'-triphosphate + 3 H2O -> 7,8-dihydroneopterin + 2 H+ + 3 phosphate  (cytoplasm)
   Genes: PHO8

7. dihydrofolate reductase (r_0345), EC 1.5.1.3
   dihydrofolic acid + H+ + NADPH -> NADP(+) + THF  (mitochondrion)
   Genes: DFR1

8. methylenetetrahydrofolate dehydrogenase (NADP) (r_0733), EC 1.5.1.5, 3.5.4.9, 6.3.4.3
   5,10-methylenetetrahydrofolate + NADP(+) <-> 5,10-methenyl-THF + NADPH  (mitochondrion)
   Genes: MIS1
   Evidence: PMID 10871621, 1916088, 8852837

9. methenyltetrahydrifikate cyclohydrolase (r_0724), EC 1.5.1.5, 3.5.4.9, 6.3.4.3
   5,10-methenyl-THF + H2O <-> 10-formyl-THF + H+  (mitochondrion)
   Genes: MIS1

10. formate-tetrahydrofolate ligase (r_0447), EC 1.5.1.5, 3.5.4.9, 6.3.4.3
   ATP + formate + THF <-> 10-formyl-THF + ADP + phosphate  (mitochondrion)
   Genes: MIS1
   Evidence: PMID 10871621, 1916088, 8852837

11. tetrahydrofolate aminomethyltransferase (r_1030), EC 1.4.4.2, 1.8.1.4, 2.1.2.10
   5,10-methenyl-THF + H2O -> 5-formyltetrahydrofolic acid + H+  (mitochondrion)
   Genes: GCV3 and GCV1 and LPD1 and GCV2

12. 5-formethyltetrahydrofolate cyclo-ligase (r_1623)
   5-formyltetrahydrofolic acid + ATP -> 5,10-methenyl-THF + ADP + phosphate  (mitochondrion)
   Genes: FAU1

13. dihydropteroate synthase (r_0351), EC 2.5.1.15, 2.7.6.3, 4.1.2.25
   (2-amino-4-hydroxy-7,8-dihydropteridin-6-yl)methyl trihydrogen diphosphate + 4-aminobenzoate -> 7,8-dihydropteroate + diphosphate  (mitochondrion)
   Genes: FOL1

14. methylenetetrahydrofolate dehydrogenase (NAD) (r_0731), EC 1.5.1.15
   5,10-methylenetetrahydrofolate + NAD -> 5,10-methenyl-THF + NADH  (cytoplasm)
   Genes: MTD1

15. tetrahydrofolate:L-glutamate gamma-ligase (ADP-forming) (r_1031), EC 6.3.2.17
   ATP + L-glutamate + THF <-> 5,6,7,8-tetrahydrofolyl-L-glutamic acid + ADP + H+ + phosphate  (cytoplasm)
   Genes: RMA1 or MET7
   Evidence: PMID 10799479, 21190580

16. 5-formyltetrahydrofolate:10-formyltetrahydrofolate isomerase (r_1624)
   5-formyltetrahydrofolic acid + ATP + H2O -> 10-formyl-THF + ADP + H+ + phosphate  (cytoplasm)
   Genes: FAU1